One subsystem of Lactobacillus mali KCTC 3596 = DSM 20444 (Tjmoutinho/Lactobacillus), a genome-scale metabolic model of Liquorilactobacillus mali KCTC 3596 = DSM 20444: 22 reactions and 20 genes.
The model file names no subsystems; reactions are grouped by the subsystem or pathway that their identifiers have in BiGG, VMH, KEGG or MetaCyc, so a group may be only a fragment of its pathway.

reaction | equation | compartment | EC | gene rule | PMID
gamma-glutamyl-gamma aminobutyric acid dehydrogenase | H2O + NADP + gamma-glutamyl-gamma-butyraldehyde → NADPH + 2 H+ + gamma-Glutamyl-GABA | cytosol | 1.2.1.- | 1046596_._4_._peg_._868 | -
L-Arginine iminohydrolase | H2O + L-Arginine → NH3 + Citrulline | cytosol | 3.5.3.6 | 1046596_._4_._peg_._1974 or 1046596_._4_._peg_._1974 | -
N2-Acetyl-L-ornithine:2-oxoglutarate aminotransferase | 2-Oxoglutarate + N-Acetylornithine ⇌ L-Glutamate + 2-Acetamido-5-oxopentanoate | cytosol | 2.6.1.11 | 1046596_._4_._peg_._1714 | -
ATP:L-glutamate 5-phosphotransferase | ATP + L-Glutamate ⇌ ADP + L-Glutamyl 5-phosphate | cytosol | 2.7.2.11 | 1046596_._4_._peg_._1183 | -
L-glutamate-5-semialdehyde:NADP+ 5-oxidoreductase (phosphorylating) | NADPH + H+ + L-Glutamyl 5-phosphate → NADP + Phosphate + L-Glutamate5-semialdehyde | cytosol | 1.2.1.41 | 1046596_._4_._peg_._1182 | -
L-glutamate 5-semialdehyde dehydratase (spontaneous) | L-Glutamate5-semialdehyde → H2O + H+ + 1-Pyrroline-5-carboxylate | cytosol | - | - | -
L-Proline:NADP+ 5-oxidoreductase | NADP + L-Proline ⇌ NADPH + 2 H+ + 1-Pyrroline-5-carboxylate | cytosol | 1.5.1.2 | 1046596_._4_._peg_._3 | -
L-Proline:NAD+ 5-oxidoreductase | NAD + L-Proline ⇌ NADH + 2 H+ + 1-Pyrroline-5-carboxylate | cytosol | 1.5.1.2 | 1046596_._4_._peg_._3 | -
Acetyl-CoA:L-glutamate N-acetyltransferase | Acetyl-CoA + L-Glutamate → CoA + H+ + N-Acetyl-L-glutamate | cytosol | 2.3.1.1 | 1046596_._4_._peg_._1716 | -
N2-Acetyl-L-ornithine:L-glutamate N-acetyltransferase | L-Glutamate + N-Acetylornithine ⇌ Ornithine + N-Acetyl-L-glutamate | cytosol | 2.3.1.35 | 1046596_._4_._peg_._1716 | -
L-ornithine carboxy-lyase (putrescine-forming) | Ornithine + H+ → CO2 + Putrescine | cytosol | 4.1.1.17 | 1046596_._4_._peg_._1284 or 1046596_._4_._peg_._427 | -
L-Arginine:4-aminobutanoate amidinotransferase | L-Arginine + GABA ⇌ Ornithine + 4-Guanidinobutanoate | cytosol | 2.1.4.1 | 1046596_._4_._peg_._1520 or 1046596_._4_._peg_._1792 | -
Carbamoyl-phosphate:L-ornithine carbamoyltransferase | Ornithine + Carbamoylphosphate → Phosphate + H+ + Citrulline | cytosol | 2.1.3.3 | 1046596_._4_._peg_._1713 | -
4-Guanidinobutanoate amidinohydrolase | H2O + 4-Guanidinobutanoate ⇌ Urea + GABA | cytosol | 3.5.3.7 | 1046596_._4_._peg_._380 | -
ATP:N-acetyl-L-glutamate 5-phosphotransferase | ATP + N-Acetyl-L-glutamate ⇌ ADP + n-acetylglutamyl-phosphate | cytosol | 2.7.2.8 | 1046596_._4_._peg_._1715 or 1046596_._4_._peg_._1715 | -
N-acetyl-L-glutamate-5-semialdehyde:NADP+ 5-oxidoreductase (phosphrylating) | NADPH + H+ + n-acetylglutamyl-phosphate → NADP + Phosphate + 2-Acetamido-5-oxopentanoate | cytosol | 1.2.1.38 | 1046596_._4_._peg_._1717 | -
4-Guanidinobutanamide amidohydrolase | H2O + 4-Guanidinobutanamide → NH3 + 4-Guanidinobutanoate | cytosol | 3.5.1.4 | 1046596_._4_._peg_._2100 | -
carbamoyl-phosphate:N2-acetyl-L-ornithine carbamoyltransferase | Carbamoylphosphate + N-Acetylornithine → Phosphate + H+ + N-Acetyl-L-citrulline | cytosol | 2.1.3.9 | 1046596_._4_._peg_._1519 | -
4-aminobutanal:NAD+ 1-oxidoreductase | H2O + NAD + 4-Aminobutanal → NADH + 2 H+ + GABA | cytosol | 1.2.1.-, 1.2.1.19, 1.2.1.3 | 1046596_._4_._peg_._868 | -
rxn05126 | H2O + NAD + gamma-glutamyl-gamma-butyraldehyde → NADH + 2 H+ + gamma-Glutamyl-GABA | cytosol | 1.2.1.- | 1046596_._4_._peg_._868 | -
N2-succinyl-L-arginine iminohydrolase (decarboxylating) | 2 H2O + 2 H+ + N2-Succinyl-L-arginine → CO2 + 2 NH3 + N2-Succinyl-L-ornithine | cytosol | 2.6.1.69, 3.5.3.23 | 1046596_._4_._peg_._1974 | -
Urea-1-carboxylate amidohydrolase | H2O + 3 H+ + Allophanate → 2 CO2 + 2 NH3 | cytosol | 3.5.1.54 | (1046596_._4_._peg_._1104 or 1046596_._4_._peg_._1956) and 1046596_._4_._peg_._1105 | -

Subsystem: Arginine and proline metabolism